Path2Models BMID000000141199: Toluene degradation
Organism: Desulfurivibrio alkaliphilus (strain DSM 19089 / UNIQEM U267 / AHT2)
1 reaction and 1 gene.
The model assigns no subsystems; reactions are grouped by the KEGG pathway of their KEGG reaction, so a group may be only a fragment of its pathway. Arrows are two-way because the pipeline did not curate directions.

- H2O + 3-phenylphenol + NADP(+) <=> H(+) + dioxygen + NADPH + toluene in the intracellular. Toluene,NADPH:oxogen oxidoreductase (3-hydroxylating) (EC 1.14.13.-), encoded by DaAHT2_0886. KEGG R03562.